One subsystem of Path2Models BMID000000140626, a genome-scale metabolic model of Ethanoligenens harbinense (strain DSM 18485 / JCM 12961 / CGMCC 1.5033 / YUAN-3): 1 reaction and 4 genes.
The model assigns no subsystems; reactions are grouped by the KEGG pathway of their KEGG reaction, so a group may be only a fragment of its pathway. Arrows are two-way because the pipeline did not curate directions.

1. Acetyl-CoA:carbon-dioxide ligase (ADP-forming), EC 6.4.1.2
   H(+) + malonyl-CoA(5-) + ADP + phosphate <=> acetyl-CoA(4-) + ATP + bicarbonate  (intracellular)
   Genes: Ethha_2644 or Ethha_2645 or Ethha_2646 or Ethha_2648

Subsystem: Tetracycline biosynthesis